KB18 (AGStecher/OMM12-Resource): 3-hydroxypropanoate/4-hydroxybutanate cycle
Organism: Acutalibacter muris
5 reactions and 5 genes.

1. 3-oxopropanoate:NADP+ oxidoreductase (CoA-malonylating) (rxn00532_c0), EC 1.2.1.18
   NADP + CoA + 3-Oxopropanoate <=> H+ + NADPH + Malonyl-CoA  (cytosol)
   Genes: QQR29903_1

2. Acetyl-CoA carbon-dioxide ligase (rxn05321_c0), EC 2.1.3.15
   Acetyl-CoA + carboxybiotin => Malonyl-CoA + BIOT  (cytosol)
   Genes: QQR28493_1 and QQR28494_1

3. 4-hydroxybutyrate:CoA ligase (AMP-forming) (rxn16139_c0), EC 6.2.1.40
   ATP + CoA + 4-Hydroxybutanoate => H+ + AMP + PPi + 4-Hydroxybutyryl-CoA  (cytosol)
   Genes: QQR32056_1

4. biotin-carboxyl-carrier-protein:carbon-dioxide ligase (ADP-forming) (rxn06672_c0), EC 6.3.4.14
   ATP + H2CO3 + Holo-[carboxylase] => H+ + ADP + Phosphate + Carboxybiotin-carboxyl-carrier protein  (cytosol)
   Genes: QQR28495_1

5. Acetyl-CoA:carbon-dioxide ligase (ADP-forming) (rxn06673_c0), EC 2.1.3.15
   Acetyl-CoA + Carboxybiotin-carboxyl-carrier protein => Malonyl-CoA + Holo-[carboxylase]  (cytosol)
   Genes: QQR28493_1 and QQR28494_1